# Cardiolipin Biosynthesis CL(10:0/14:1(11Z)/18:0/20:0) (PW004375)

Organism: Saccharomyces cerevisiae S288C
Source: YMDB

## Proteins
Probable 1-acyl-sn-glycerol-3-phosphate acyltransferase (SLC1, YDL052C, P33333); Glycerol-3-phosphate O-acyltransferase 1 (GPT1, YBL011W, P32784); Glycerol-3-phosphate O-acyltransferase 2 (GPT2, YKR067W, P36148); Lysophospholipid acyltransferase (ALE1, YOR175C, Q08548); CDP-diacylglycerol--glycerol-3-phosphate 3-phosphatidyltransferase (PGS1, YCL004W, P25578); Phosphatidate cytidylyltransferase (CDS1, YBR029C, P38221); Cardiolipin synthase (CRD1, YDL142C, Q07560); Lipase 5 (TGL5, YOR081C, Q12043); Lipase 4 (TGL4, YKR089C, P36165); Phosphatidylglycerophosphatase GEP4, mitochondrial (GEP4, YHR100C, P38812); Taz1p (N1NWI7); Cld1p (N1P9W4); Mitochondrial distribution and morphology protein 35 (MDM35, YKL053C-A, O60200); Mitochondrial distribution and morphology protein 10 (MDM10, YAL010C, P18409); Maintenance of mitochondrial morphology protein 1 (MMM1, YLL006W, P41800); Mitochondrial distribution and morphology protein 34 (MDM34, YGL219C, P53083); Phosphatidate cytidylyltransferase, mitochondrial (TAM41, YGR046W, P53230); Protein UPS1, mitochondrial (UPS1, YLR193C, Q05776); Lysophosphatidic acid:oleoyl-CoA acyltransferase 1 (LOA1, YPR139C, Q06508); Mitochondrial distribution and morphology protein 12 (MDM12, YOL009C, Q92328)

## Metabolites
Coenzyme A; Glycerol 3-phosphate; Pyrophosphate; LPA(16:0/0:0); Cytidine triphosphate; Palmityl-CoA; Dihydroxyacetone phosphate; Cytidine monophosphate; NADPH; NADP; hexadec-2-enoyl-CoA; palmitoyl-CoA; hydron; water; phosphate; PA(16:0/16:1(9Z)); CL(10:0/14:1(11Z)/18:0/20:0); 1-MLCL(0:0/16:0/16:0/16:0); 2-MLCL(16:0/16:0/16:0/0:0); CDP-DG(10:0/14:1(11Z)); CDP-DG(18:0/20:0); PA(10:0/14:1(11Z)); PGP(16:0/16:0); PG(16:0/16:0); Glycerone phosphate

## Reactions of these enzymes among the pathway's metabolites
1. PA(10:0/14:1(11Z)) + Hydrogen Ion + Cytidine triphosphate => Pyrophosphate + CDP-DG(10:0/14:1(11Z)); enzyme: Phosphatidate cytidylyltransferase (CDS1), Phosphatidate cytidylyltransferase, mitochondrial (TAM41)
2. CDP-DG(10:0/14:1(11Z)) + Glycerol 3-phosphate => PGP(16:0/16:0) + Hydrogen Ion + Cytidine monophosphate; enzyme: CDP-diacylglycerol--glycerol-3-phosphate 3-phosphatidyltransferase (PGS1)
3. PGP(16:0/16:0) + water => phosphate + PG(16:0/16:0); enzyme: Phosphatidylglycerophosphatase GEP4, mitochondrial (GEP4)
4. PG(16:0/16:0) + CDP-DG(18:0/20:0) => Cytidine monophosphate + Hydrogen Ion + CL(10:0/14:1(11Z)/18:0/20:0); enzyme: Cardiolipin synthase (CRD1)
5. CL(10:0/14:1(11Z)/18:0/20:0) => 1-MLCL(0:0/16:0/16:0/16:0); enzyme: Cld1p (N1P9W4)
6. 2-MLCL(16:0/16:0/16:0/0:0) => CL(10:0/14:1(11Z)/18:0/20:0); enzyme: Taz1p (N1NWI7)